Phenylalanine metabolism in Candidatus Gastranaerophilales sp3 (metagenomic species pangenome msp_0897)
Subsystem of Gut microbiome atlas model msp_0897, a genome-scale metabolic model of Candidatus Gastranaerophilales sp3 (metagenomic species pangenome msp_0897). It holds 4 reactions.
The model file names no subsystems; reactions are grouped by the subsystem or pathway that their identifiers have in BiGG, VMH, KEGG or MetaCyc, so a group may be only a fragment of its pathway.

- NAD + CoA + Acetaldehyde -> NADH + Acetyl-CoA + H+ in the cytosol. acetaldehyde:NAD+ oxidoreductase (CoA-acetylating) (EC 1.2.1.10), no gene assigned.
- 2-Oxoglutarate + L-Phenylalanine <-> L-Glutamate + Phenylpyruvate in the cytosol. L-Phenylalanine:2-oxoglutarate aminotransferase (EC 2.6.1.1, 2.6.1.1, 2.6.1.9, 2.6.1.5, 2.6.1.57, 2.6.1.58, 2.6.1.9), no gene assigned.
- Pyruvate + Acetaldehyde <-> 4-Hydroxy-2-oxovalerate in the cytosol. 4-hydroxy-2-oxopentanoate pyruvate-lyase (EC 4.1.3.39), no gene assigned.
- S-Adenosyl-L-methionine + Caffeoyl-CoA -> S-Adenosyl-homocysteine + H+ + Feruloyl-CoA in the cytosol. S-Adenosyl-L-methionine:caffeoyl-CoA 3-O-methyltransferase (EC 2.1.1.104), no gene assigned.